AGORA2 Blautia nov ERR2221370: Alanine and aspartate metabolism
Organism: Blautia nov ERR2221370
7 reactions and 12 genes.

- L-alanine ⇌ D-alanine in the cytosol. Alanine Racemase (EC 5.1.1.1), encoded by ERR2221370.contigs.RAST.CDS.2598 or ERR2221370.contigs.RAST.CDS.2635. Rhea 20252; KEGG R00401; MetaNetX MNXR95693.
- 2 D-alanine + ATP → ADP + D-Alanyl-D-alanine + proton + hydrogenphosphate in the cytosol. D-alanine--D-alanine ligase (EC 6.3.2.4), no gene assigned. MetaNetX MNXR614.
- L-aspartate + ATP + L-citrulline → AMP + N(omega)-(L-Arginino)succinate + proton + Diphosphate in the cytosol. Argininosuccinate Synthase (EC 6.3.4.5), encoded by ERR2221370.contigs.RAST.CDS.266. Rhea 10935; KEGG R01954; MetaNetX MNXR95949.
- N(omega)-(L-Arginino)succinate ⇌ L-arginine + Fumarate in the cytosol. Argininosuccinate Lyase (EC 4.3.2.1), encoded by ERR2221370.contigs.RAST.CDS.1158. Rhea 24023; KEGG R01086; MetaNetX MNXR95948.
- L-aspartate + ATP + L-glutamine + Water → AMP + L-asparagine + L-glutamate + proton + Diphosphate in the cytosol. Asparagine Synthase (Glutamine-Hydrolysing) (EC 6.3.5.4), encoded by ERR2221370.contigs.RAST.CDS.2141 or ERR2221370.contigs.RAST.CDS.478. Rhea 12231; KEGG R00578; MetaNetX MNXR96059.
- 2-Oxoglutarate + L-aspartate ⇌ L-glutamate + Oxaloacetate in the cytosol. Aspartate Transaminase (EC 2.6.1.1), encoded by ERR2221370.contigs.RAST.CDS.2584 or ERR2221370.contigs.RAST.CDS.2953 or ERR2221370.contigs.RAST.CDS.1589 or ERR2221370.contigs.RAST.CDS.3108 or ERR2221370.contigs.RAST.CDS.3284. Rhea 21827; KEGG R00355; MetaNetX MNXR96079.
- L-aspartate + ATP + Ammonium → AMP + L-asparagine + proton + Diphosphate in the cytosol. asparagine synthetase (EC 6.3.1.1), encoded by ERR2221370.contigs.RAST.CDS.1123. MetaNetX MNXR81756.